Glycine, serine, alanine, and threonine metabolism in Helicobacter pylori Hp H 43
Subsystem of AGORA2 Helicobacter pylori Hp H 43, a genome-scale metabolic model of Helicobacter pylori Hp H 43, version 2.01. It holds 15 reactions and 16 genes.
Reactions are grouped by the subsystem they have in other AGORA2 strains.

1. O3-acetyl-L-serine:pyrazole 1-(2-amino-2-carboxyethyl)transferase
   O-Acetyl-L-serine + Pyrazole ⇌ Acetate + beta-Pyrazol-1-ylalanine + H+  (cytoplasm)
   Genes: WP_000858357.1

2. L-2-amino-3-oxobutanoate decarboxylation (spontaneous), EC 1.1.1.381
   L-2-amino-3-oxobutanoic acid + H+ → ammonioacetone + CO2  (cytoplasm)
   Genes: AYS17_RS03270 or WP_001882640.1

3. aspartate kinase, irreversible
   L-aspartate + ATP → 4-Phospho-L-aspartate + ADP  (cytoplasm)
   Genes: 992048.3.323.peg

4. aspartate-semialdehyde dehydrogenase, EC 1.2.1.11
   L-Aspartate 4-semialdehyde + NADP+ + phosphate ⇌ 4-Phospho-L-aspartate + H+ + NADPH  (cytoplasm)
   Genes: 992048.3.360_2.peg

5. choline dehydrogenase, EC 1.1.1.-, 1.1.1.1
   Choline + NAD+ → betaine aldehyde + H+ + NADH  (cytoplasm)
   Genes: AYS17_RS02010

6. homoserine dehydrogenase (NADH), EC 1.1.1.3
   L-homoserine + NAD+ ⇌ L-Aspartate 4-semialdehyde + H+ + NADH  (cytoplasm)
   Genes: 992048.3.847.peg

7. homoserine dehydrogenase (NADPH), EC 1.1.1.3
   L-homoserine + NADP+ ⇌ L-Aspartate 4-semialdehyde + H+ + NADPH  (cytoplasm)
   Genes: 992048.3.847.peg

8. homoserine kinase, EC 2.7.1.39
   ATP + L-homoserine → ADP + H+ + O-phosphonato-L-homoserine(2-)  (cytoplasm)
   Genes: 992048.3.1191_6.peg

9. Threonine Synthase, EC 4.2.3.1
   H2O + O-phosphonato-L-homoserine(2-) → phosphate + L-threonine  (cytoplasm)
   Genes: 992048.3.70.peg

10. O-carbamoyl-L-serine ammonia-lyase (decarboxylating; pyruvate-forming)
   H2O + H+ + O-Carbamoyl-L-serine ⇌ CO2 + 2 Ammonium + Pyruvate  (cytoplasm)
   Genes: WP_000135963.1

11. 3-Phospho-D-glycerateNAD+ 2-oxidoreductase, EC 1.1.1.95
   3-Phospho-D-glycerate + NAD+ ⇌ 3-phosphonatooxypyruvate(3-) + H+ + NADH  (cytoplasm)
   Genes: 992048.3.452.peg or 992048.3.68.peg

12. Phosphoserine Transaminase, EC 2.6.1.52
   3-phosphonatooxypyruvate(3-) + L-glutamate → 2-Oxoglutarate + O-Phospho-L-serine  (cytoplasm)
   Genes: 992048.3.758_2.peg

13. Phosphoserine Phosphatase (L-Serine), EC 3.1.3.3
   H2O + O-Phospho-L-serine → phosphate + L-serine  (cytoplasm)
   Genes: 992048.3.669_4.peg

14. L-Serine hydro-lyase (adding homocysteine)
   Hydrogen sulfide + L-serine → L-cysteine + H2O  (cytoplasm)
   Genes: AYS17_RS00375

15. Glycine Hydroxymethyltransferase, Reversible, EC 2.1.2.1
   L-serine + 5,6,7,8-Tetrahydrofolate ⇌ Glycine + H2O + 5,10-Methylenetetrahydrofolate  (cytoplasm)
   Genes: 992048.3.155.peg